One subsystem of OptFlux repository model iCG238, a genome-scale metabolic model of an organism that the file does not name: 8 reactions and 15 genes.

1. succinate dehydrogenase, EC 1.3.99.1
   Flavin adenine dinucleotide oxidized_C27H31N9O15P2 + Succinate_C4H4O4 ⇌ Flavin adenine dinucleotide reduced_C27H33N9O15P2 + Fumarate_C4H2O4  (cytosol)
   Genes: BLBBGE_151 and BLBBGE_152 and BLBBGE_153

2. fumarase, EC 4.2.1.2
   Fumarate_C4H2O4 + H2O_H2O ⇌ L-Malate_C4H4O5  (cytosol)
   Genes: BLBBGE_536

3. malate dehydrogenase, EC 1.1.1.37
   L-Malate_C4H4O5 + Nicotinamide adenine dinucleotide_C21H26N7O14P2 ⇌ H+_H + Nicotinamide adenine dinucleotide - reduced_C21H27N7O14P2 + Oxaloacetate_C4H2O5  (cytosol)
   Genes: BLBBGE_617

4. citrate synthase, EC 2.3.3.1, 2.3.3.16, 2.3.3.3
   Acetyl-CoA_C23H34N7O17P3S + H2O_H2O + Oxaloacetate_C4H2O5 → Citrate_C6H5O7 + Coenzyme A_C21H32N7O16P3S + H+_H  (cytosol)
   Genes: BLBBGE_540

5. aconitase, EC 4.2.1.3
   Citrate_C6H5O7 ⇌ Isocitrate_C6H5O7  (cytosol)
   Genes: BLBBGE_017

6. isocitrate dehydrogenase (NADP), EC 1.1.1.42
   Isocitrate_C6H5O7 + Nicotinamide adenine dinucleotide phosphate_C21H25N7O17P3 → 2-Oxoglutarate + CO2_CO2 + Nicotinamide adenine dinucleotide phosphate - reduced_C21H26N7O17P3  (cytosol)
   Genes: BLBBGE_272

7. _2-Oxogluterate dehydrogenase, EC 1.2.1.52, 1.2.4.2, 1.8.1.4
   2-Oxoglutarate + Coenzyme A_C21H32N7O16P3S + Nicotinamide adenine dinucleotide_C21H26N7O14P2 → CO2_CO2 + Nicotinamide adenine dinucleotide - reduced_C21H27N7O14P2 + Succinyl-CoA_C25H35N7O19P3S  (cytosol)
   Genes: (BLBBGE_596) or (BLBBGE_009) and (BLBBGE_147) or (BLBBGE_214) and (BLBBGE_597)

8. succinyl-CoA synthetase (ADP-forming), EC 6.2.1.5
   ATP_C10H12N5O13P3 + Coenzyme A_C21H32N7O16P3S + Succinate_C4H4O4 ⇌ ADP_C10H12N5O10P2 + Phosphate_HO4P + Succinyl-CoA_C25H35N7O19P3S  (cytosol)
   Genes: BLBBGE_591 and BLBBGE_039

Subsystem: Citric Acid Cycle